SRR9206346.asm1 (Gibbons-Lab/2021_microbiome_course_data): genome-scale metabolic model of an organism or community that the file does not name
File SRR9206346.asm1.xml.gz in the GitHub repository Gibbons-Lab/2021_microbiome_course_data.
Description: This model was built with CarveMe version 1.5.1

The model has 2003 reactions, 1245 metabolites and 520 genes. Metabolites by compartment: cytosol 832, periplasm 215, extracellular space 198.
The model file names no subsystems; reactions are grouped by the subsystem or pathway that their identifiers have in BiGG, VMH, KEGG or MetaCyc, so a group may be only a fragment of its pathway.

Subsystems (reactions, genes):
- Exchange and demand reactions: 191, 0
- Transport, Inner Membrane: 153, 46
- Transport: 104, 55
- Nucleotide Salvage Pathway: 102, 45
- Alternate Carbon Metabolism: 94, 75
- Glycerophospholipid metabolism: 94, 12
- Cofactor and Prosthetic Group Biosynthesis: 90, 77
- PHAs Metabolism: 70, 3
- Transport, Outer Membrane Porin: 66, 2
- Inorganic Ion Transport and Metabolism: 51, 35
- Cell Envelope Biosynthesis: 46, 28
- Nucleotide Metabolism: 46, 18
- Transport, extracellular: 32, 20
- Amino Acid Metabolism: 30, 20
- Glycolysis / Gluconeogenesis: 29, 36
- Reactions with no subsystem: 28, 21
- Purine and Pyrimidine Biosynthesis: 28, 28
- Arginine and proline metabolism: 26, 21
- Murein Recycling: 23, 10
- Methionine Metabolism: 23, 12
- Oxidative Phosphorylation: 23, 26
- Transport, Outer Membrane: 22, 7
- Histidine metabolism: 21, 15
- Pyruvate metabolism: 20, 24
- Valine, leucine, and isoleucine metabolism: 20, 15
- Pyrimidine metabolism: 19, 5
- Tyrosine, Tryptophan, and Phenylalanine Metabolism: 18, 16
- Butanoate metabolism: 17, 12
- Membrane Lipid Metabolism: 16, 9
- Folate Metabolism: 16, 15
- Transport, solvent extrusion: 16, 7
- Threonine and Lysine Metabolism: 16, 21
- Fatty Acid Metabolism: 16, 6
- Cysteine Metabolism: 15, 15
- Cofactor and Prosthetic Group Metabolism: 15, 19
- Glycine and Serine Metabolism: 14, 15
- Amino acids and related molecules: 13, 12
- Citric Acid Cycle: 12, 12
- Pentose phosphate pathway: 12, 10
- Xenobiotic tolerance: 11, 3
- Nucleotides and nucleic acids: 10, 6
- ATP-driven transport: 10, 4
- Starch and sucrose metabolism: 10, 11
- Alanine and Aspartate Metabolism: 9, 10
- Central Metabolism: 8, 12
- Purine metabolism: 8, 5
- Polyprenyl Metabolism: 8, 4
- Glutamate metabolism: 8, 10
- Murein Biosynthesis: 8, 5
- Metabolite Repair: 8, 1
- Lysine biosynthesis: 7, 6
- Glycine, serine and threonine metabolism: 7, 9
- NAD Metabolism: 7, 6
- Lipid Metabolism: 7, 4
- Fructose and mannose metabolism: 6, 4
- Carbohydrates and related molecules: 6, 4
- Folate biosynthesis: 6, 3
- Valine, leucine and isoleucine degradation: 6, 3
- Iron uptake and metabolism: 6, 4
- Lipids: 5, 6
- Fatty Acid Degradation: 5, 6
- Nucleotides: 5, 2
- Transport, ABC system: 5, 5
- Nitrogen metabolism: 5, 4
- Methylglyoxal Metabolism: 5, 7
- Aromatic Compound degradation: 5, 2
- Fatty acid activation: 5, 5
- Anaplerotic Reactions: 5, 5
- Propanoate metabolism: 4, 2
- Selenoamino acid metabolism: 4, 3
- Energy Production and Conversion: 4, 3
- Alginate biosynthesis: 4, 2
- Pyrimidine catabolism: 4, 2
- Heavy Metal Tolerance: 4, 2
- Redox Metabolism: 4, 4
- Galactose metabolism: 4, 3
- Glyoxylate and dicarboxylate metabolism: 4, 4
- Fatty acid synthesis: 4, 6
- Terpenoid backbone biosynthesis: 4, 3
- Xylan Metabolism: 4, 2
- Carbohydrate Metabolism: 3, 2
- Pentose and glucuronate interconversions: 3, 2
- Amino acid metabolism: Valine, Leucine and Isoleucine biosynthesis: 3, 2
- Riboflavin metabolism: 3, 4
- Purine metabolism (De novo): 3, 4
- Sulfur metabolism: 3, 1
- Nicotinate and nicotinamide metabolism: 3, 1
- Secondary transporters: 3, 3
- Alternate Carbon and Nitrogen source, D Amino acids Metabolism: 3, 1
- One carbon pool by folate: 3, 5
- Stickland Reaction: 3, 2
- Channel-type facilitator: 3, 6
- Cell Wall/Membrane/Envelope Metabolism: 3, 3
- TCA cycle: 3, 5
- Pantothenate and CoA biosynthesis: 2, 2
- Transport of unknown mechanism: 2, 0
- beta-Alanine metabolism: 2, 3
- Phenylalanine, tyrosine and tryptophan biosynthesis: 2, 2
- ROS Detoxification: 2, 3
- Energy Metabolism: 2, 3
- Glucan Metabolism: 2, 2
- Mannan Metabolism: 2, 1
- Biomass and maintenance functions: 2, 2
- Gluconeogenesis: 2, 1
- Aminosugar metabolism: 2, 3
- Alternate Carbon: 1, 1
- Urea cycle and metabolism of amino groups: 1, 0
- PHB byosynthesis: 1, 1
- Aminosugars metabolism: 1, 0
- Alternate Carbon, Butanediol Metabolism: 1, 1
- Amino acid metabolism: Cysteine and Methionine metabolism: 1, 1
- IMP Biosynthesis: 1, 2
- Glycerolipid metabolism: 1, 3
- Ubiquinone Biosynthesis: 1, 1
- Cofactor and Prosthetic Group Biosynthesis, Pantothenate and CoA Biosynthesis: 1, 1
- Urea cycle/amino group metabolism: 1, 1
- Cell Envelope Biosynthesis, Cellulose Metabolism: 1, 1
- Other Amino Acid Metabolism: 1, 2
- Other function: 1, 1
- Membrane bioenergetics: 1, 2
- Cholesterol metabolism: 1, 3
- Alternate Carbon, Ascorbate and Aldarate Metabolism: 1, 0
- Putative Transporters: 1, 1
- Glyoxylate Metabolism: 1, 1
- Photorespiration/Glyoxylate Degredation: 1, 1
- Glutathione metabolism: 1, 2
- Teichoic acid biosynthesis: 1, 1
- Sulfite metabolism: 1, 0
- Citrate cycle (TCA cycle): 1, 1
- Fatty acid elongation: 1, 5
- Laminarine Metabolism: 1, 2
- Lysine metabolism: 1, 1
- Cofactor and Prosthetic Group Biosynthesis, Terpenoid backbone biosynthesis: 1, 1
- Inositol phosphate metabolism: 1, 0
- Cofactor biosynthesis: Folate biosynthesis: 1, 2
- Other: 1, 0
- Nitrite metabolism: 1, 1
- Ubiquinone and other terpenoid-quinone biosynthesis: 1, 0
- Vitamin B6 metabolism: 1, 0
- Aromatic Compounds Degradation, Phenylacetyl CoA Catabolom: 1, 0
- Vitamins and Cofactor Biosynthesis: 1, 1
- CoA Biosynthesis: 1, 1
- Translation: 1, 1
- PEP-dependent transporter: 1, 1
- Glycogen and sucrose metabolism: 1, 1
- Thiamine metabolism: 1, 0
- Tryptophan metabolism: 1, 2
- Peptidoglycan Metabolism: 1, 1

Biomass reaction Biomass reaction: 0.000223 10-Formyltetrahydrofolate + 0.513689 L-Alanine + 0.000223 S-Adenosyl-L-methionine + 0.295792 L-Arginine + 0.241055 L-Asparagine + 0.241055 L-Aspartate + 54.1248 ATP + 0.005205 Calcium + 0.005205 Chloride + 0.000576 Coenzyme A + 0.0001 Co2+ + 0.133508 CTP + 0.000709 Copper + 0.09158 L-Cysteine + 0.026166 DATP + 0.027017 DCTP + 0.027017 DGTP + 0.026166 DTTP + 0.000223 Flavin adenine dinucleotide oxidized + 0.006715 Fe2+ + 0.007808 Iron (Fe3+) + 0.26316 L-Glutamine + 0.26316 L-Glutamate + 0.612638 Glycine + 0.215096 GTP + 48.6015 H2O + 0.094738 L-Histidine + 0.290529 L-Isoleucine + 0.195193 Potassium + 0.450531 L-Leucine + 0.343161 L-Lysine + 0.153686 L-Methionine + 0.008675 Magnesium + 0.000223 5,10-Methylenetetrahydrofolate + 0.000691 Manganese + 0.0001 Menaquinol 8 + 0.001831 Nicotinamide adenine dinucleotide + 0.000447 Nicotinamide adenine dinucleotide phosphate + 0.185265 L-Phenylalanine + 0.221055 L-Proline + 0.000223 Pyridoxal 5'-phosphate + 0.000223 Riboflavin C17H20N4O6 + 0.215792 L-Serine + 0.004338 Sulfate + 0.000223 5,6,7,8-Tetrahydrofolate + 0.000223 Thiamine diphosphate + 0.253687 L-Threonine + 0.056843 L-Tryptophan + 0.137896 L-Tyrosine + 0.1 Undecaprenyl-diphospho-N-acetylmuramoyl-(N-acetylglucosamine)-L-ala-D-glu-meso-2,6-diaminopimeloyl-D-ala-D-ala + 0.144104 UTP + 0.423162 L-Valine + 0.000341 Zinc => 53.95 ADP + 53.95 H+ + 53.9457 Phosphate + 0.773903 Diphosphate